One subsystem of Path2Models BMID000000140290, a genome-scale metabolic model of Zobellia galactanivorans (strain DSM 12802 / CIP 106680 / NCIMB 13871 / Dsij): 3 reactions and 4 genes.
The model assigns no subsystems; reactions are grouped by the KEGG pathway of their KEGG reaction, so a group may be only a fragment of its pathway. Arrows are two-way because the pipeline did not curate directions.

1. (S)-3-hydroxyacyl-CoA:NAD+ oxidoreductase, EC 1.1.1.157, 1.1.1.35
   H(+) + NADH(2-) + 3-oxoadipyl-CoA(5-) <-> 3-hydroxyadipyl-CoA + NAD(+)  (intracellular)
   Genes: zobellia_4752
   KEGG R06941

2. 6-oxohexanoate:NADP oxidoreductase, EC 1.2.1.4, 1.2.1.63
   H2O + NADP(+) + 6-oxohexanoate <-> 2 H(+) + adipate(2-) + NADPH  (intracellular)
   Genes: zobellia_4011
   KEGG R05099

3. epsilon-Caprolactone lactonohydrolase, EC 3.1.1.-, 3.1.1.17
   H2O + hexano-6-lactone <-> H(+) + 6-hydroxyhexanoate  (intracellular)
   Genes: zobellia_2920 or zobellia_587
   KEGG R03751

Genes: zobellia_4752, zobellia_4011, zobellia_2920, zobellia_587

Subsystem: Caprolactam degradation